L-tyrosine biosynthesis I in an organism or community that the file does not name
Subsystem of GCA_006742065.1 (dienerlab/2026_strain_course), a genome-scale metabolic model of an organism or community that the file does not name. It holds 12 reactions and 5 genes.

reaction | equation | compartment | EC | gene rule | PMID
methionine aminotransferase | L-Tyrosine + 4-methylthio 2-oxobutyrate <=> L-Methionine + p-hydroxyphenylpyruvate | cytosol | 2.6.1.1, 2.6.1.57, 2.6.1.5, 2.6.1.27 | AP019716_1_1581 or AP019716_1_2242 or AP019716_1_612 or AP019716_1_792 or AP019716_1_831 | -
2-keto-4-methylthiobutyrate transamination | L-Glutamate + 4-methylthio 2-oxobutyrate <=> 2-Oxoglutarate + L-Methionine | cytosol | 2.6.1.1, 2.6.1.57, 2.6.1.27 | AP019716_1_1581 or AP019716_1_2242 or AP019716_1_612 or AP019716_1_792 or AP019716_1_831 | -
L-Aspartate:2-oxoglutarate aminotransferase | 2-Oxoglutarate + L-Aspartate <=> L-Glutamate + Oxaloacetate | cytosol | 2.6.1.1, 2.6.1.57, 2.6.1.27 | AP019716_1_1581 or AP019716_1_2242 or AP019716_1_612 or AP019716_1_792 or AP019716_1_831 | -
L-Tryptophan:2-oxoglutarate aminotransferase | 2-Oxoglutarate + L-Tryptophan <=> L-Glutamate + Indolepyruvate | cytosol | 2.6.1.1, 2.6.1.57, 2.6.1.27 | AP019716_1_1581 or AP019716_1_2242 or AP019716_1_612 or AP019716_1_792 or AP019716_1_831 | -
L-Phenylalanine:2-oxoglutarate aminotransferase | 2-Oxoglutarate + L-Phenylalanine <=> L-Glutamate + Phenylpyruvate | cytosol | 2.6.1.1, 2.6.1.57, 2.6.1.27 | AP019716_1_1581 or AP019716_1_2242 or AP019716_1_612 or AP019716_1_792 or AP019716_1_831 | -
L-Tyrosine:2-oxoglutarate aminotransferase | 2-Oxoglutarate + L-Tyrosine <=> L-Glutamate + p-hydroxyphenylpyruvate | cytosol | 2.6.1.1, 2.6.1.57, 2.6.1.27 | AP019716_1_1581 or AP019716_1_2242 or AP019716_1_612 or AP019716_1_792 or AP019716_1_831 | -
L-Cysteine:2-oxoglutarate aminotransferase | 2-Oxoglutarate + L-Cysteine <=> L-Glutamate + Mercaptopyruvate | cytosol | 2.6.1.1, 2.6.1.57, 2.6.1.27 | AP019716_1_1581 or AP019716_1_2242 or AP019716_1_612 or AP019716_1_792 or AP019716_1_831 | -
L-Cysteate:2-oxoglutarate aminotransferase | 2-Oxoglutarate + L-Cysteate <=> L-Glutamate + 3-Sulfopyruvate | cytosol | 2.6.1.1, 2.6.1.57, 2.6.1.27 | AP019716_1_1581 or AP019716_1_2242 or AP019716_1_612 or AP019716_1_792 or AP019716_1_831 | -
3-Sulfino-L-alanine:2-oxoglutarate aminotransferase | 2-Oxoglutarate + 3-Sulfinoalanine <=> L-Glutamate + 3-Sulfinopyruvate | cytosol | 2.6.1.1, 2.6.1.57, 2.6.1.27 | AP019716_1_1581 or AP019716_1_2242 or AP019716_1_612 or AP019716_1_792 or AP019716_1_831 | -
5-Hydroxy-L-tryptophan:2-oxoglutarate aminotransferase | 2-Oxoglutarate + 5-Hydroxy-L-tryptophan <=> L-Glutamate + 5-Hydroxyindolepyruvate | cytosol | 2.6.1.1, 2.6.1.57, 2.6.1.27 | AP019716_1_1581 or AP019716_1_2242 or AP019716_1_612 or AP019716_1_792 or AP019716_1_831 | -
L-erythro-4-Hydroxyglutamate:2-oxoglutarate aminotransferase | 2-Oxoglutarate + (2S,4R)-2-amino-4-hydroxypentanedioate <=> L-Glutamate + (2R)-2-hydroxy-4-oxopentanedioate | cytosol | 2.6.1.1, 2.6.1.57, 2.6.1.27 | AP019716_1_1581 or AP019716_1_2242 or AP019716_1_612 or AP019716_1_792 or AP019716_1_831 | -
L-arogenate:2-oxoglutarate aminotransferase | Oxaloacetate + Pretyrosine <=> L-Aspartate + Prephenate | cytosol | 2.6.1.1, 2.6.1.57, 2.6.1.27 | AP019716_1_1581 or AP019716_1_2242 or AP019716_1_612 or AP019716_1_792 or AP019716_1_831 | -